Inositol phosphate metabolism in Staphylococcus caprae C87
Subsystem of AGORA2 Staphylococcus caprae C87, a genome-scale metabolic model of Staphylococcus caprae C87, version 2.01. It holds 3 reactions and 1 gene.

reaction | equation | compartment | EC | gene rule | PMID
MI1PP: Myo-Inositol 1-Phosphatase | Water + 1D-myo-inositol 1-phosphate(2-) → myo-inositol + hydrogenphosphate | cytosol | 3.1.3.25 | g.1456.peg.1833 | -
MI3PP: Myo-Inositol 3-Phosphatase | Water + 1D-myo-inositol 3-phosphate(2-) → myo-inositol + hydrogenphosphate | cytosol | 3.1.3.25 | g.1456.peg.1833 | -
MI4PP: Myo-Inositol 4-Phosphatase | Water + 1D-myo-inositol 4-phosphate(2-) → myo-inositol + hydrogenphosphate | cytosol | 3.1.3.25 | g.1456.peg.1833 | -